Rpom_0 (C-CoMP-STC/rpom-fba): superpathway of allantoin degradation in yeast
Organism: an organism or community that the file does not name
3 reactions and 4 genes.
The model file names no subsystems; reactions are grouped by the subsystem or pathway that their identifiers have in BiGG, VMH, KEGG or MetaCyc, so a group may be only a fragment of its pathway.

- (S)-(+)-allantoin + H2O => allantoate + H+ in the cytosol. (S)(+)-Allantoin amidohydrolase (EC 3.5.2.5), encoded by x(558).
- ATP + CO2 + urea + H2O => ADP + urea-1-carboxylate + 2 H+ + phosphate in the cytosol. Urea carboxylase (EC 6.3.4.6), encoded by x(603).
- urea-1-carboxylate + 3 H+ + H2O => 2 ammonium + 2 CO2 in the cytosol. Urea-1-carboxylate amidohydrolase (EC 3.5.1.54), encoded by x(13).

Genes: x, 558, 13, 603